MAGs_co_7478 (ParkinsonLab/ChickenGIT_modeling): L-glutamine biosynthesis I
Organism: an organism or community that the file does not name
3 reactions and 1 gene.

reaction | equation | compartment | EC | gene rule | PMID
rxn00187_c0: L-Glutamate:ammonia ligase (ADP-forming) | ATP + NH3 + L-Glutamate -> ADP + Phosphate + H+ + L-Glutamine | cytosol | 6.3.1.2 | MAGs_co_7478_fna66_5948_3975 | -
rxn31278_c0: glutamine synthetase, putative | ATP + NH3 + Undecaprenyl-diphospho-N-acetylmuramoyl-(N-acetylglucosamine)-L-alanyl-D-glutamyl-L-lysyl-D-alanyl-D-alanine -> ADP + Phosphate + H+ + Undecaprenyl-diphospho-N-acetylmuramoyl-(N-acetylglucosamine)-L-alanyl-D-glutaminyl-L-lysyl-D-alanyl-D-alanine | cytosol | 6.3.1.2 | MAGs_co_7478_fna66_5948_3975 | -
rxn31279_c0: glutamine synthetase, putative | ATP + NH3 + Undecaprenyl-diphospho-N-acetylmuramoyl--N-acetylglucosamine-L-ala-D-glu-meso-2-6-diaminopimeloyl-D-ala-D-ala -> ADP + Phosphate + H+ + Undecaprenyl-diphospho-N-acetylmuramoyl-(N-acetylglucosamine)-L-alanyl-D-glutaminyl-meso-2,6-diaminopimeloyl-D-alanyl-D-alanine | cytosol | 6.3.1.2 | MAGs_co_7478_fna66_5948_3975 | -